Histidine metabolism in Prevotella timonensis CRIS 5C B1
Subsystem of AGORA2 Prevotella timonensis CRIS 5C B1, a genome-scale metabolic model of Prevotella timonensis CRIS 5C B1, version 2.01. It holds 5 reactions and 5 genes.
Reactions are grouped by the subsystem they have in other AGORA2 strains.

1. Histidase, EC 4.3.1.3
   L-histidine → Ammonium + Urocanate  (cytoplasm)
   Genes: g.2933.peg.1919

2. Urocanase, EC 4.2.1.49
   H2O + Urocanate → 4-Imidazolone-5-propanoate  (cytoplasm)
   Genes: g.2933.peg.1801

3. Imidazolonepropionase, EC 3.5.2.7
   4-Imidazolone-5-propanoate + H2O → N-Formimidoyl-L-glutamate + H+  (cytoplasm)
   Genes: g.2933.peg.1151

4. formimidoylglutamase, EC 3.5.3.8
   N-Formimidoyl-L-glutamate + H2O + H+ → Formamide + L-glutamate  (cytoplasm)
   Genes: g.2933.peg.1975

5. Histidinol-phosphate aminotransferase (EC 2.6.1.9)
   2-Oxoglutarate + L-Histidinol phosphate ⇌ L-glutamate + 3-(Imidazol-4-yl)-2-oxopropyl phosphate  (cytoplasm)
   Genes: 679189.3.361_9.peg